Biotin metabolism in Klebsiella pneumoniae subsp pneumoniae ST258 K26BO
Subsystem of AGORA2 Klebsiella pneumoniae subsp pneumoniae ST258 K26BO, a genome-scale metabolic model of Klebsiella pneumoniae subsp pneumoniae ST258 K26BO, version 2.01. It holds 9 reactions and 18 genes.
Reactions are grouped by the subsystem they have in other AGORA2 strains.

reaction | equation | compartment | EC | gene rule | PMID
AOXSr: 8-amino-7-oxononanoate synthase | L-alanine + proton + Pimeloyl-CoA <=> 8-Amino-7-oxononanoate + Carbon dioxide + Coenzyme A | cytoplasm | 2.3.1.47 | BN426_RS19770 or WP_004226338.1 | -
AMAOTr: adenosylmethionine-8-amino-7-oxononanoate transaminase | 8-Amino-7-oxononanoate + S-Adenosyl-L-methionine <=> S-Adenosyl-4-methylthio-2-oxobutanoate + 7,8-Diaminononanoate | cytoplasm | 2.6.1.62 | BN426_RS19780 | -
DBTS: dethiobiotin synthase | ATP + Carbon dioxide + 7,8-Diaminononanoate => ADP + Dethiobiotin + 3 proton + hydrogenphosphate | cytoplasm | 6.3.3.3 | BN426_RS24990 or BN426_RS19760 | -
BTS4: Biotin synthase | S-Adenosyl-L-methionine + Dethiobiotin + Sulfur => Biotin + 5-Deoxyadenosine + proton + L-methionine | cytoplasm | 2.8.1.6 | WP_002895580.1 or BN426_RS19775 | -
BAAH: Biotin-amide amidohydrolase | Biotin amide + Water <=> Biotin + Ammonium | cytoplasm | - | BN426_RS12505 or WP_002883011.1 or BN426_RS19055 | -
BSORx: Biotin sulfoxide reductase | d-biotin d-sulfoxide + proton + Nicotinamide adenine dinucleotide - reduced => Biotin + Water + Nicotinamide adenine dinucleotide | cytoplasm | 1.-.-.- | BN426_RS07545 or WP_004151652.1 or BN426_RS04025 or WP_004152428.1 | -
BSORy: Biotin sulfoxide reductase | d-biotin d-sulfoxide + proton + Nicotinamide adenine dinucleotide phosphate - reduced => Biotin + Water + Nicotinamide adenine dinucleotide phosphate | cytoplasm | 1.-.-.- | BN426_RS07545 or WP_004151652.1 or BN426_RS04025 or WP_004152428.1 | -
BTNCLi: biotin-carboxyl-carrier-protein:carbon-dioxide ligase (ADP-forming) | Holocarboxylase (biotin covalent bound to Lys residue of apoC) + ATP + Bicarbonate => ADP + Carboxybiotin-carboxyl-carrier protein + proton + hydrogenphosphate | cytoplasm | - | (BN426_RS14435 and BN426_RS14125 and BN426_RS14440 and unknown gene) or WP_004143002.1 | -
BTND1: Biotinidase (Biotin) | Biocytin + Water => Biotin + L-lysine | cytoplasm | 3.5.1.12 | BN426_RS19055 or WP_002883011.1 or BN426_RS12505 | -